L_lactis_3A (DriesClose/Validation-PaRMMoSaHN): ATP biosynthesis
Organism: an organism or community that the file does not name
3 reactions and 16 genes.

reaction | equation | compartment | EC | gene rule | PMID
rxn00062_c0: ATP phosphohydrolase (protein-secreting) | H2O + ATP → Phosphate + H+ + ADP | cytosol | 7.1.2.2, 3.6.3.14 | (EABAIN_09625 and EABAIN_09635) or EABAIN_01215 or EABAIN_01505 or EABAIN_01510 or EABAIN_01770 or EABAIN_01775 or EABAIN_03895 or EABAIN_05365 or EABAIN_05520 or EABAIN_06840 or EABAIN_06845 or EABAIN_09280 or EABAIN_09285 or EABAIN_09605 or EABAIN_09790 | -
rxn08173_c0: F(1)-ATPase | Phosphate [cytosol] + ADP [cytosol] + 4 H+ [extracellular space] → H2O [cytosol] + 3 H+ [cytosol] + ATP [cytosol] | several | 7.1.2.2, 3.6.3.14 | EABAIN_09625 and EABAIN_09635 | -
rxn13766_c0: ATP synthase (three protons for one ATP) | H2O [cytosol] + 2 H+ [cytosol] + ATP [cytosol] → Phosphate [cytosol] + ADP [cytosol] + 3 H+ [extracellular space] | several | 7.1.2.2, 3.6.3.14 | EABAIN_09625 and EABAIN_09635 | -